Pathway: Microbial metabolism in diverse environments - Stenotrophomonas sp. KCTC 12332 (part 1 of 2)
KEGG pathway stek01120
Organism: Stenotrophomonas sp. KCTC 12332 (Prokaryotes > Bacteria > other Gammaproteobacteria > Stenotrophomonas)
Derived from the reference map by orthology, which does not show that the pathway is active here.
Class: Pathway map

Pentose phosphate pathway (Pentose phosphate cycle) (module M00004, complete in this genome)
1. beta-D-Glucose 6-phosphate <=> D-Glucono-1,5-lactone 6-phosphate. beta-D-Glucose 6-phosphate + NADP+ <=> D-Glucono-1,5-lactone 6-phosphate + NADPH + H+ (R02736, EC 1.1.1.363, 1.1.1.49). Catalysed by glucose-6-phosphate 1-dehydrogenase: AXG53_01965. Alternatively: beta-D-Glucose 6-phosphate + NAD+ <=> D-Glucono-1,5-lactone 6-phosphate + NADH + H+ (R10907, EC 1.1.1.363). Catalysed by glucose-6-phosphate 1-dehydrogenase: AXG53_01965.
2. D-Glucono-1,5-lactone 6-phosphate <=> 6-Phospho-D-gluconate. D-Glucono-1,5-lactone 6-phosphate + H2O <=> 6-Phospho-D-gluconate (R02035, EC 3.1.1.31). Catalysed by 6-phosphogluconolactonase: AXG53_01975.
3. 6-Phospho-D-gluconate <=> D-Ribulose 5-phosphate. 6-Phospho-D-gluconate + NADP+ <=> D-Ribulose 5-phosphate + CO2 + NADPH + H+ (R01528, EC 1.1.1.44). Catalysed by 6-phosphogluconate dehydrogenase: AXG53_06065. Alternatively: 6-Phospho-D-gluconate + NAD+ <=> D-Ribulose 5-phosphate + CO2 + NADH + H+ (R10221, EC 1.1.1.343). Catalysed by 6-phosphogluconate dehydrogenase: AXG53_06065.
4. D-Ribulose 5-phosphate <=> D-Xylulose 5-phosphate (R01529, EC 5.1.3.1). Catalysed by ribulose-phosphate 3-epimerase: AXG53_15790.
5. From the product of step 3: D-Ribulose 5-phosphate <=> D-Ribose 5-phosphate. D-Ribose 5-phosphate <=> D-Ribulose 5-phosphate (R01056, EC 5.3.1.6). Catalysed by ribose 5-phosphate isomerase A: AXG53_05370; ribose 5-phosphate isomerase B: AXG53_17690.
6. D-Ribose 5-phosphate + D-Xylulose 5-phosphate <=> Sedoheptulose 7-phosphate + D-Glyceraldehyde 3-phosphate. Sedoheptulose 7-phosphate + D-Glyceraldehyde 3-phosphate <=> D-Ribose 5-phosphate + D-Xylulose 5-phosphate (R01641, EC 2.2.1.1). Catalysed by transketolase: AXG53_05150.
7. Sedoheptulose 7-phosphate + D-Glyceraldehyde 3-phosphate <=> D-Erythrose 4-phosphate + D-Fructose 6-phosphate (R08575, EC 2.2.1.2). Catalysed by transaldolase: AXG53_13865, AXG53_17295.
8. D-Erythrose 4-phosphate + D-Xylulose 5-phosphate <=> D-Fructose 6-phosphate + D-Glyceraldehyde 3-phosphate. D-Fructose 6-phosphate + D-Glyceraldehyde 3-phosphate <=> D-Erythrose 4-phosphate + D-Xylulose 5-phosphate (R01067, EC 2.2.1.1). Catalysed by transketolase: AXG53_05150.
9. D-Fructose 6-phosphate <=> alpha-D-Glucose 6-phosphate. alpha-D-Glucose 6-phosphate <=> D-Fructose 6-phosphate (R13199, EC 5.3.1.9). Catalysed by glucose-6-phosphate isomerase: AXG53_10140.
10. alpha-D-Glucose 6-phosphate <=> beta-D-Glucose 6-phosphate (R02739, EC 5.1.3.15, 5.3.1.9). Catalysed by glucose-6-phosphate 1-epimerase: AXG53_18125; glucose-6-phosphate isomerase: AXG53_10140.

Methylcitrate cycle (module M00982, complete in this genome)
1. Oxaloacetate + Propanoyl-CoA <=> 2-Methylcitrate. 2-Methylcitrate + CoA <=> Propanoyl-CoA + Oxaloacetate + H2O (R00931, EC 2.3.3.5). Catalysed by 2-methylcitrate synthase: AXG53_04135.
2. 2-Methylcitrate <=> 2-Methyl-trans-aconitate. 2-Methylcitrate <=> 2-Methyl-trans-aconitate + H2O (R11263, EC 4.2.1.117). Catalysed by 2-methylcitrate dehydratase (2-methyl-trans-aconitate forming): AXG53_04130.
3. 2-Methyl-trans-aconitate <=> (Z)-But-2-ene-1,2,3-tricarboxylate (R11264, EC 5.3.3.-). Catalysed by 2-methylaconitate isomerase: AXG53_04120.
4. (Z)-But-2-ene-1,2,3-tricarboxylate <=> (2S,3R)-3-Hydroxybutane-1,2,3-tricarboxylate. (2S,3R)-3-Hydroxybutane-1,2,3-tricarboxylate <=> (Z)-But-2-ene-1,2,3-tricarboxylate + H2O (R04425, EC 4.2.1.99). Catalysed by aconitate hydratase 2 / 2-methylisocitrate dehydratase: AXG53_09450; aconitate hydratase A / 2-methylisocitrate dehydratase: acnA (AXG53_09465).
5. (2S,3R)-3-Hydroxybutane-1,2,3-tricarboxylate <=> Succinate. (2S,3R)-3-Hydroxybutane-1,2,3-tricarboxylate <=> Pyruvate + Succinate (R00409, EC 4.1.3.30). Catalysed by isocitrate/methylisocitrate lyase: AXG53_16725; methylisocitrate lyase: prpB (AXG53_04145), prpB (AXG53_18815).
6. Succinate <=> Fumarate. Quinone + Succinate <=> Hydroquinone + Fumarate (R02164, EC 1.3.5.1). Catalysed by succinate dehydrogenase flavoprotein subunit: AXG53_01940; succinate dehydrogenase iron-sulfur subunit: AXG53_01935; succinate dehydrogenase cytochrome b subunit: AXG53_01950; succinate dehydrogenase membrane anchor subunit: AXG53_01945.
7. Fumarate <=> (S)-Malate. (S)-Malate <=> Fumarate + H2O (R01082, EC 4.2.1.2). Catalysed by fumarate hydratase, class I: AXG53_00985; fumarate hydratase, class II: aspA (AXG53_01465).
8. (S)-Malate <=> Oxaloacetate. (S)-Malate + NAD+ <=> Oxaloacetate + NADH + H+ (R00342, EC 1.1.1.37). Catalysed by malate dehydrogenase: AXG53_13365.

Entner-Doudoroff pathway, glucose-6P => glyceraldehyde-3P + pyruvate (module M00008, complete in this genome)
1. beta-D-Glucose 6-phosphate <=> D-Glucono-1,5-lactone 6-phosphate. Reaction R02736 (AXG53_01965), as in step 1 of module M00004.
2. D-Glucono-1,5-lactone 6-phosphate <=> 6-Phospho-D-gluconate. Reaction R02035 (AXG53_01975), as in step 2 of module M00004.
3. 6-Phospho-D-gluconate <=> 2-Dehydro-3-deoxy-6-phospho-D-gluconate. 6-Phospho-D-gluconate <=> 2-Dehydro-3-deoxy-6-phospho-D-gluconate + H2O (R02036, EC 4.2.1.12). Catalysed by phosphogluconate dehydratase: AXG53_01980.
4. 2-Dehydro-3-deoxy-6-phospho-D-gluconate <=> D-Glyceraldehyde 3-phosphate + Pyruvate (R05605, EC 4.1.2.14). Catalysed by 2-dehydro-3-deoxyphosphogluconate aldolase / (4S)-4-hydroxy-2-oxoglutarate aldolase: AXG53_01985, AXG53_17770.

Assimilatory sulfate reduction, sulfate => H2S (module M00176, complete in this genome)
1. Sulfate <=> Adenylyl sulfate. ATP + Sulfate <=> Diphosphate + Adenylyl sulfate (R00529, EC 2.7.7.4). Catalysed by bifunctional enzyme CysN/CysC: AXG53_05000; sulfate adenylyltransferase subunit 2: AXG53_05005.
2. Adenylyl sulfate <=> 3'-Phosphoadenylyl sulfate. ATP + Adenylyl sulfate <=> ADP + 3'-Phosphoadenylyl sulfate (R00509, EC 2.7.1.25). Catalysed by bifunctional enzyme CysN/CysC: AXG53_05000.
3. 3'-Phosphoadenylyl sulfate <=> Sulfite. Thioredoxin + 3'-Phosphoadenylyl sulfate <=> Thioredoxin disulfide + Sulfite + Adenosine 3',5'-bisphosphate (R02021, EC 1.8.4.8). Catalysed by phosphoadenosine phosphosulfate reductase: AXG53_05020.
4. Sulfite <=> Hydrogen sulfide. Hydrogen sulfide + 3 NADP+ + 3 H2O <=> Sulfite + 3 NADPH + 3 H+ (R00858, EC 1.8.1.2). Catalysed by sulfite reductase (NADPH) flavoprotein alpha-component: AXG53_05010, AXG53_12200; sulfite reductase (NADPH) hemoprotein beta-component: AXG53_05015.

Reductive pentose phosphate cycle (Calvin cycle) (module M00165, partly present)
1. CO2 + D-Ribulose 1,5-bisphosphate <=> 3-Phospho-D-glycerate. Reaction R00024. No gene is listed for this step.
2. 3-Phospho-D-glycerate <=> 3-Phospho-D-glyceroyl phosphate. ATP + 3-Phospho-D-glycerate <=> ADP + 3-Phospho-D-glyceroyl phosphate (R01512, EC 2.7.2.3). Catalysed by phosphoglycerate kinase: AXG53_05075.
3. 3-Phospho-D-glyceroyl phosphate <=> D-Glyceraldehyde 3-phosphate. D-Glyceraldehyde 3-phosphate + Orthophosphate + NAD+ <=> 3-Phospho-D-glyceroyl phosphate + NADH + H+ (R01061, EC 1.2.1.12). Catalysed by glyceraldehyde 3-phosphate dehydrogenase (phosphorylating): AXG53_05105.
4. D-Glyceraldehyde 3-phosphate <=> Glycerone phosphate (R01015, EC 5.3.1.1). Catalysed by triosephosphate isomerase (TIM): AXG53_10685.
5. D-Glyceraldehyde 3-phosphate + Glycerone phosphate <=> D-Fructose 1,6-bisphosphate. D-Fructose 1,6-bisphosphate <=> Glycerone phosphate + D-Glyceraldehyde 3-phosphate (R01068, EC 4.1.2.13). Catalysed by fructose-bisphosphate aldolase, class I: AXG53_05060.
6. D-Fructose 1,6-bisphosphate <=> D-Fructose 6-phosphate. D-Fructose 1,6-bisphosphate + H2O <=> D-Fructose 6-phosphate + Orthophosphate (R00762, EC 3.1.3.11). Catalysed by fructose-1,6-bisphosphatase I: AXG53_17810.
7. D-Fructose 6-phosphate + D-Glyceraldehyde 3-phosphate <=> D-Erythrose 4-phosphate + D-Xylulose 5-phosphate. Reaction R01067 (AXG53_05150), as in step 8 of module M00004.
8. D-Erythrose 4-phosphate + Glycerone phosphate <=> Sedoheptulose 1,7-bisphosphate. Sedoheptulose 1,7-bisphosphate <=> Glycerone phosphate + D-Erythrose 4-phosphate (R01829, EC 4.1.2.13). Catalysed by fructose-bisphosphate aldolase, class I: AXG53_05060.
9. From the product of step 7: D-Erythrose 4-phosphate + D-Fructose 6-phosphate <=> Sedoheptulose 7-phosphate + D-Glyceraldehyde 3-phosphate. Reaction R08575 (AXG53_13865, AXG53_17295), as in step 7 of module M00004.
10. From the product of step 8: Sedoheptulose 1,7-bisphosphate <=> Sedoheptulose 7-phosphate. Reaction R01845. No gene is listed for this step.
11. Sedoheptulose 7-phosphate + D-Glyceraldehyde 3-phosphate <=> D-Ribose 5-phosphate + D-Xylulose 5-phosphate. Reaction R01641 (AXG53_05150), as in step 6 of module M00004.
12. D-Ribose 5-phosphate <=> D-Ribulose 5-phosphate. Reaction R01056 (AXG53_05370, AXG53_17690), as in step 5 of module M00004.
13. From the product of step 11: D-Xylulose 5-phosphate <=> D-Ribulose 5-phosphate. Reaction R01529 (AXG53_15790), as in step 4 of module M00004.
14. D-Ribulose 5-phosphate <=> D-Ribulose 1,5-bisphosphate. Reaction R01523. No gene is listed for this step.

Reductive citrate cycle (Arnon-Buchanan cycle) (module M00173, partly present)
1. Acetyl-CoA <=> Pyruvate. Reaction R01196 or R10866. No gene is listed for this step.
2. Pyruvate <=> Phosphoenolpyruvate. ATP + Pyruvate + H2O <=> AMP + Phosphoenolpyruvate + Orthophosphate (R00199, EC 2.7.9.2). Catalysed by pyruvate, water dikinase: AXG53_00895.
3. Phosphoenolpyruvate <=> Oxaloacetate. Orthophosphate + Oxaloacetate <=> H2O + Phosphoenolpyruvate + CO2 (R00345, EC 4.1.1.31). Catalysed by phosphoenolpyruvate carboxylase: AXG53_14190.
4. Oxaloacetate <=> (S)-Malate. Reaction R00342 (AXG53_13365), as in step 8 of module M00982.
5. (S)-Malate <=> Fumarate. Reaction R01082 (AXG53_00985, aspA), as in step 7 of module M00982.
6. Fumarate <=> Succinate. Reaction R02164 (AXG53_01940, AXG53_01935, AXG53_01950, AXG53_01945), as in step 6 of module M00982.
7. Succinate <=> Succinyl-CoA. ATP + Succinate + CoA <=> ADP + Orthophosphate + Succinyl-CoA (R00405, EC 6.2.1.5). Catalysed by succinyl-CoA synthetase alpha subunit: AXG53_04850; succinyl-CoA synthetase beta subunit: sucC (AXG53_04855).
8. Succinyl-CoA <=> 2-Oxoglutarate. Reaction R01197. No gene is listed for this step.
9. 2-Oxoglutarate <=> Isocitrate. Isocitrate + NADP+ <=> 2-Oxoglutarate + CO2 + NADPH + H+ (R00267, EC 1.1.1.42). Catalysed by isocitrate dehydrogenase: AXG53_07705.
10. Isocitrate <=> cis-Aconitate. Isocitrate <=> cis-Aconitate + H2O (R01900, EC 4.2.1.3). Catalysed by aconitate hydratase 2 / 2-methylisocitrate dehydratase: AXG53_09450; aconitate hydratase A / 2-methylisocitrate dehydratase: acnA.
11. cis-Aconitate <=> Citrate. Citrate <=> cis-Aconitate + H2O (R01325, EC 4.2.1.3). Catalysed by aconitate hydratase 2 / 2-methylisocitrate dehydratase: AXG53_09450; aconitate hydratase A / 2-methylisocitrate dehydratase: acnA.
12. Citrate <=> (3S)-Citryl-CoA. Reaction R01322. No gene is listed for this step.
13. (3S)-Citryl-CoA <=> Oxaloacetate + Acetyl-CoA. Reaction R00354. No gene is listed for this step.

Xylene degradation, xylene => methylbenzoate (module M00537, partly present)
1. p-Xylene <=> 4-Methylbenzyl alcohol. Reaction R05288. No gene is listed for this step.
2. 4-Methylbenzyl alcohol <=> p-Tolualdehyde. 4-Methylbenzyl alcohol + NAD+ <=> p-Tolualdehyde + NADH + H+ (R05282, EC 1.1.1.90). Catalysed by aryl-alcohol dehydrogenase: AXG53_07140.
3. p-Tolualdehyde <=> Toluate. p-Tolualdehyde + NADP+ + H2O <=> Toluate + NADPH + H+ (R05289, EC 1.2.1.28). Catalysed by benzaldehyde dehydrogenase (NAD): AXG53_07145.
4. New starting compound: o-Xylene <=> 2-Methylbenzyl alcohol. Reaction R05442. No gene is listed for this step.
5. 2-Methylbenzyl alcohol <=> 2-Methylbenzaldehyde. 2-Methylbenzyl alcohol + NAD+ <=> 2-Methylbenzaldehyde + NADH + H+ (R05348, EC 1.1.1.90). Catalysed by aryl-alcohol dehydrogenase: AXG53_07140.
6. 2-Methylbenzaldehyde <=> o-Toluate. 2-Methylbenzaldehyde + NADP+ + H2O <=> o-Toluate + NADPH + H+ (R05663, EC 1.2.1.28). Catalysed by benzaldehyde dehydrogenase (NAD): AXG53_07145.
7. New starting compound: m-Xylene <=> 3-Methylbenzyl alcohol. Reaction R05443. No gene is listed for this step.
8. 3-Methylbenzyl alcohol <=> 3-Methylbenzaldehyde. 3-Methylbenzyl alcohol + NAD+ <=> 3-Methylbenzaldehyde + NADH + H+ (R05347, EC 1.1.1.90). Catalysed by aryl-alcohol dehydrogenase: AXG53_07140.
9. 3-Methylbenzaldehyde <=> m-Methylbenzoate. 3-Methylbenzaldehyde + NADP+ + H2O <=> m-Methylbenzoate + NADPH + H+ (R05664, EC 1.2.1.28). Catalysed by benzaldehyde dehydrogenase (NAD): AXG53_07145.

Toluene degradation, toluene => benzoate (module M00538, partly present)
1. Toluene <=> Benzyl alcohol. Reaction R02550. No gene is listed for this step.
2. Benzyl alcohol <=> Benzaldehyde. Benzyl alcohol + NAD+ <=> Benzaldehyde + NADH + H+ (R01763, EC 1.1.1.90). Catalysed by aryl-alcohol dehydrogenase: AXG53_07140.
3. Benzaldehyde <=> Benzoate. Benzaldehyde + NAD+ + H2O <=> Benzoate + NADH + H+ (R01419, EC 1.2.1.28). Catalysed by benzaldehyde dehydrogenase (NAD): AXG53_07145.

Dimethylsulfoniopropionate (DMSP) degradation, demethylation pathway, DMSP => methanethiol (module M00990, partly present)
1. S,S-Dimethyl-beta-propiothetin <=> 3-(Methylthio)propanoate. Reaction R10333. No gene is listed for this step.
2. 3-(Methylthio)propanoate <=> 3-(Methylthio)propanoyl-CoA. ATP + 3-(Methylthio)propanoate + CoA <=> AMP + Diphosphate + 3-(Methylthio)propanoyl-CoA (R10820, EC 6.2.1.44). Catalysed by 3-(methylthio)propionyl---CoA ligase: AXG53_01190.
3. 3-(Methylthio)propanoyl-CoA <=> 3-(Methylthio)acryloyl-CoA. 3-(Methylthio)propanoyl-CoA + Acceptor <=> 3-(Methylthio)acryloyl-CoA + Reduced acceptor (R11130, EC 1.3.99.41). Catalysed by 3-(methylsulfanyl)propanoyl-CoA dehydrogenase: AXG53_02555.
4. 3-(Methylthio)acryloyl-CoA <=> Methanethiol + Acetaldehyde. Reaction R10936. No gene is listed for this step.

Further reactions
- Acetyl-CoA <=> Malonyl-CoA. ATP + Acetyl-CoA + HCO3- <=> ADP + Orthophosphate + Malonyl-CoA (R00742, EC 6.4.1.2). Catalysed by acetyl-CoA carboxylase, biotin carboxylase subunit: AXG53_15540; acetyl-CoA carboxylase carboxyl transferase subunit alpha: AXG53_03370; acetyl-CoA carboxylase carboxyl transferase subunit beta: AXG53_10700; acetyl-CoA carboxylase biotin carboxyl carrier protein: AXG53_15535.
- 3-Hydroxypropionyl-CoA <=> Propenoyl-CoA. 3-Hydroxypropionyl-CoA <=> Propenoyl-CoA + H2O (R03045, EC 4.2.1.17). Catalysed by 3-hydroxyacyl-CoA dehydrogenase / enoyl-CoA hydratase / 3-hydroxybutyryl-CoA epimerase: AXG53_11585.
- Propenoyl-CoA <=> Propanoyl-CoA. Propanoyl-CoA + NADP+ <=> Propenoyl-CoA + NADPH + H+ (R00919, EC 1.3.1.-). Catalysed by acrylyl-CoA reductase (NADPH): AXG53_04080.
- Crotonoyl-CoA <=> (S)-3-Hydroxybutanoyl-CoA. (S)-3-Hydroxybutanoyl-CoA <=> Crotonoyl-CoA + H2O (R03026, EC 4.2.1.17). Catalysed by 3-hydroxyacyl-CoA dehydrogenase / enoyl-CoA hydratase / 3-hydroxybutyryl-CoA epimerase: AXG53_11585.
- (S)-3-Hydroxybutanoyl-CoA <=> Acetoacetyl-CoA. (S)-3-Hydroxybutanoyl-CoA + NAD+ <=> Acetoacetyl-CoA + NADH + H+ (R01975, EC 1.1.1.35). Catalysed by 3-hydroxyacyl-CoA dehydrogenase / enoyl-CoA hydratase / 3-hydroxybutyryl-CoA epimerase: AXG53_11585; 3-hydroxyacyl-CoA dehydrogenase: AXG53_09975.
- Acetoacetyl-CoA <=> Acetyl-CoA. 2 Acetyl-CoA <=> CoA + Acetoacetyl-CoA (R00238, EC 2.3.1.16, 2.3.1.9). Catalysed by acetyl-CoA C-acetyltransferase: AXG53_11470, AXG53_18610; acetyl-CoA acyltransferase: AXG53_09980.
- 2-Hydroxy-2,4-pentadienoate <=> 4-Hydroxy-2-oxopentanoate. 2-Hydroxy-2,4-pentadienoate + H2O <=> 4-Hydroxy-2-oxopentanoate (R02601, EC 4.2.1.80). Catalysed by 2-keto-4-pentenoate hydratase: AXG53_17725.
- Acetoacetyl-CoA <=> (R)-3-Hydroxybutanoyl-CoA. (R)-3-Hydroxybutanoyl-CoA + NADP+ <=> Acetoacetyl-CoA + NADPH + H+ (R01977, EC 1.1.1.36). Catalysed by acetoacetyl-CoA reductase: AXG53_02395, AXG53_13925.
- Oxaloacetate + Acetyl-CoA <=> Citrate. Citrate + CoA <=> Acetyl-CoA + H2O + Oxaloacetate (R00351, EC 2.3.3.1, 2.3.3.5). Catalysed by citrate synthase: AXG53_04150, gltA (AXG53_05225); 2-methylcitrate synthase: AXG53_04135.
- Isocitrate <=> Oxalosuccinate. Isocitrate + NADP+ <=> Oxalosuccinate + NADPH + H+ (R01899, EC 1.1.1.42). Catalysed by isocitrate dehydrogenase: AXG53_07705.
- Oxalosuccinate <=> 2-Oxoglutarate. Oxalosuccinate <=> 2-Oxoglutarate + CO2 (R00268, EC 1.1.1.42). Catalysed by isocitrate dehydrogenase: AXG53_07705.
- 2-Oxoglutarate <=> L-Glutamate. L-Glutamate + NADP+ + H2O <=> 2-Oxoglutarate + Ammonia + NADPH + H+ (R00248, EC 1.4.1.13, 1.4.1.4). Catalysed by glutamate dehydrogenase (NADP+): AXG53_05600; glutamate synthase (NADPH) large chain: gltB (AXG53_18240); glutamate synthase (NADPH) small chain: AXG53_18235.
- Glutarate <=> Glutaryl-CoA. Glutarate + Succinyl-CoA <=> Glutaryl-CoA + Succinate (R13035, EC 2.8.3.-). Catalysed by glutaryl-CoA transferase: AXG53_15360.
- Glutaryl-CoA <=> Crotonoyl-CoA. Glutaryl-CoA + Electron-transferring flavoprotein <=> Crotonoyl-CoA + Reduced electron-transferring flavoprotein + CO2 (R02488, EC 1.3.8.6). Catalysed by glutaryl-CoA dehydrogenase: AXG53_16825.
- L-2-Aminoadipate 6-semialdehyde <=> L-2-Aminoadipate (R13037). Catalysed by L-aminoadipate-semialdehyde dehydrogenase: AXG53_09845.
- 2-Oxoadipate <=> (R)-2-Hydroxyglutarate. 2-Oxoadipate + Oxygen <=> (R)-2-Hydroxyglutarate + CO2 (R13011, EC 1.13.11.93). Catalysed by 2-oxoadipate dioxygenase/decarboxylase: AXG53_16215.
- Glycine <=> L-Serine. 5,10-Methylenetetrahydrofolate + Glycine + H2O <=> Tetrahydrofolate + L-Serine (R00945, EC 2.1.2.1). Catalysed by glycine hydroxymethyltransferase: glyA (AXG53_14500).
- Hydroxypyruvate <=> D-Glycerate. D-Glycerate + NAD+ <=> Hydroxypyruvate + NADH + H+ (R01388, EC 1.1.1.81). Catalysed by glyoxylate/hydroxypyruvate/2-ketogluconate reductase: AXG53_10775.
- 2-Phospho-D-glycerate <=> Phosphoenolpyruvate. 2-Phospho-D-glycerate <=> Phosphoenolpyruvate + H2O (R00658, EC 4.2.1.11). Catalysed by enolase 1/2/3: eno (AXG53_10365).
- trans-Cinnamate <=> cis-3-(3-Carboxyethenyl)-3,5-cyclohexadiene-1,2-diol. trans-Cinnamate + Oxygen + NADH + H+ <=> cis-3-(3-Carboxyethenyl)-3,5-cyclohexadiene-1,2-diol + NAD+ (R06783, EC 1.14.12.19). Catalysed by 3-phenylpropionate/trans-cinnamate dioxygenase ferredoxin component: AXG53_12145.
- Phenylacetic acid <=> Phenylacetyl-CoA. ATP + Phenylacetic acid + CoA <=> AMP + Diphosphate + Phenylacetyl-CoA (R02539, EC 6.2.1.30). Catalysed by phenylacetate-CoA ligase: AXG53_15370.
- 5-Carboxy-2-pentenoyl-CoA <=> (3S)-3-Hydroxyadipyl-CoA. 5-Carboxy-2-pentenoyl-CoA + H2O <=> (3S)-3-Hydroxyadipyl-CoA (R06942, EC 4.2.1.17). Catalysed by 3-hydroxyacyl-CoA dehydrogenase / enoyl-CoA hydratase / 3-hydroxybutyryl-CoA epimerase: AXG53_11585.
- (3S)-3-Hydroxyadipyl-CoA <=> 3-Oxoadipyl-CoA. (3S)-3-Hydroxyadipyl-CoA + NAD+ <=> 3-Oxoadipyl-CoA + NADH + H+ (R06941, EC 1.1.1.35). Catalysed by 3-hydroxyacyl-CoA dehydrogenase / enoyl-CoA hydratase / 3-hydroxybutyryl-CoA epimerase: AXG53_11585.
- 3-Oxoadipyl-CoA <=> Succinyl-CoA. Succinyl-CoA + Acetyl-CoA <=> CoA + 3-Oxoadipyl-CoA (R00829, EC 2.3.1.16). Catalysed by acetyl-CoA acyltransferase: AXG53_09980.
- Acetate <=> Acetyl phosphate. ATP + Acetate <=> ADP + Acetyl phosphate (R00315, EC 2.7.2.1). Catalysed by acetate kinase: AXG53_00145.
- Acetate <=> Acetyl-CoA. ATP + Acetate + CoA <=> AMP + Diphosphate + Acetyl-CoA (R00235, EC 6.2.1.1). Catalysed by acetyl-CoA synthetase: AXG53_17320.
- 10-Formyltetrahydrofolate <=> 5,10-Methenyltetrahydrofolate. 5,10-Methenyltetrahydrofolate + H2O <=> 10-Formyltetrahydrofolate + H+ (R01655, EC 3.5.4.9). Catalysed by methylenetetrahydrofolate dehydrogenase (NADP+) / methenyltetrahydrofolate cyclohydrolase: AXG53_09920.
- 5,10-Methenyltetrahydrofolate <=> 5,10-Methylenetetrahydrofolate. 5,10-Methylenetetrahydrofolate + NADP+ <=> 5,10-Methenyltetrahydrofolate + NADPH (R01220, EC 1.5.1.5). Catalysed by methylenetetrahydrofolate dehydrogenase (NADP+) / methenyltetrahydrofolate cyclohydrolase: AXG53_09920.
- 5,10-Methylenetetrahydrofolate <=> 5-Methyltetrahydrofolate. 5-Methyltetrahydrofolate + NAD+ <=> 5,10-Methylenetetrahydrofolate + NADH + H+ (R07168, EC 1.5.1.54). Catalysed by methylenetetrahydrofolate reductase (NADH): AXG53_14290.
- Maleamate <=> Maleic acid. Maleic acid + Ammonia <=> Maleamate + H2O (R03540, EC 3.5.1.107). Catalysed by maleamate amidohydrolase: AXG53_18835.
- (2R)-3-Sulfolactate <=> 3-Sulfopyruvate. (2R)-3-Sulfolactate + NAD+ <=> 3-Sulfopyruvate + NADH + H+ (R07136, EC 1.1.1.37). Catalysed by malate dehydrogenase: AXG53_13365.
- L-Aspartate <=> 4-Phospho-L-aspartate. ATP + L-Aspartate <=> ADP + 4-Phospho-L-aspartate (R00480, EC 2.7.2.4). Catalysed by bifunctional aspartokinase / homoserine dehydrogenase 1: AXG53_09550; bifunctional diaminopimelate decarboxylase / aspartate kinase: AXG53_12025.
- 4-Phospho-L-aspartate <=> L-Aspartate 4-semialdehyde. L-Aspartate 4-semialdehyde + Orthophosphate + NADP+ <=> 4-Phospho-L-aspartate + NADPH + H+ (R02291, EC 1.2.1.11). Catalysed by aspartate-semialdehyde dehydrogenase: AXG53_10770.
- 5-Carboxymethyl-2-hydroxymuconate <=> 5-Carboxy-2-oxohept-3-enedioate (R04379, EC 5.3.3.10). Catalysed by 5-carboxymethyl-2-hydroxymuconate isomerase: AXG53_12050.
- 2-Dehydro-3-deoxy-D-gluconate <=> 2-Dehydro-3-deoxy-6-phospho-D-gluconate. ATP + 2-Dehydro-3-deoxy-D-gluconate <=> ADP + 2-Dehydro-3-deoxy-6-phospho-D-gluconate (R01541, EC 2.7.1.45). Catalysed by 2-dehydro-3-deoxygluconokinase: AXG53_17765.
- D-Fructose 6-phosphate <=> D-Fructose 1,6-bisphosphate. ATP + D-Fructose 6-phosphate <=> ADP + D-Fructose 1,6-bisphosphate (R00756, EC 2.7.1.11). Catalysed by ATP-dependent phosphofructokinase / diphosphate-dependent phosphofructokinase: AXG53_05465.
- (S)-Malate <=> Pyruvate + CO2. (S)-Malate + NADP+ <=> Pyruvate + CO2 + NADPH + H+ (R00216, EC 1.1.1.40). Catalysed by malate dehydrogenase (oxaloacetate-decarboxylating)(NADP+): AXG53_05675.
- Acetaldehyde <=> Acetate. Acetaldehyde + NADP+ + H2O <=> Acetate + NADPH + H+ (R00711, EC 1.2.1.-). Catalysed by aldehyde dehydrogenase: AXG53_17780.
- Glycolate <=> Glyoxylate. Glycolate + NADP+ <=> Glyoxylate + NADPH + H+ (R00465, EC 1.1.1.79). Catalysed by glyoxylate/hydroxypyruvate/2-ketogluconate reductase: AXG53_10775.
- Glycolate <=> Glyoxylate. Glycolate + Oxygen <=> Glyoxylate + Hydrogen peroxide (R00475, EC 1.1.3.15). Catalysed by glycolate dehydrogenase FAD-linked subunit: AXG53_16810.
- Glycolate <=> Glyoxylate. Glycolate + Acceptor <=> Glyoxylate + Reduced acceptor (R00476, EC 1.1.99.14). Catalysed by glycolate dehydrogenase FAD-linked subunit: AXG53_16810.
- Succinate <=> Succinyl-CoA. Succinyl-CoA + Acetate <=> Acetyl-CoA + Succinate (R10343, EC 2.8.3.18). Catalysed by succinyl-CoA:acetate CoA-transferase: AXG53_06860.
- Fumarate + Acetoacetate <=> 4-Fumarylacetoacetate. Acetoacetate + Fumarate <=> 4-Fumarylacetoacetate + H2O (R01364, EC 3.7.1.2). Catalysed by fumarylacetoacetate (FAA) hydrolase: AXG53_14990.
- (S)-Malate <=> Glyoxylate. (S)-Malate + CoA <=> Acetyl-CoA + H2O + Glyoxylate (R00472, EC 2.3.3.9). Catalysed by malate synthase: AXG53_16730.
- Pyruvate <=> Phosphoenolpyruvate. ATP + Pyruvate <=> ADP + Phosphoenolpyruvate (R00200, EC 2.7.1.40). Catalysed by pyruvate kinase: AXG53_05065.
